lane122s000515_shovill (franciscozorrilla/soil_auxo): Membrane bioenergetics
Organism: an organism or community that the file does not name
5 reactions and 12 genes.
The model file names no subsystems; reactions are grouped by the subsystem or pathway that their identifiers have in BiGG, VMH, KEGG or MetaCyc, so a group may be only a fragment of its pathway.

reaction | equation | compartment | EC | gene rule | PMID
FMNRy: FMN reductase  NADPH dependent | FMN C17H19N4O9P + H+ + NADPH → Flavin mononucleotide reduced C17H21N4O9P + NADP+ | cytosol | - | contig00004_112 | -
HEMEOS_1: Heme O synthase | Farnesyl diphosphate + H2O + Protoheme → Heme O C49H56FeN4O5 + Diphosphate | cytosol | 2.5.1.- | contig00001_1415 | -
CYTB_B2: Menaquinol oxidase  71 protons | 2 H+ [cytosol] + Menaquinol 7 [cytosol] + 0.5 O2 [cytosol] → H2O [cytosol] + 2 H+ [extracellular space] + Menaquinone 7 [cytosol] | several | - | (contig00001_12 and contig00001_13) or (contig00004_169 and contig00004_170) | -
NADH4: NADH dehydrogenase  Menaquinone 7  no proton | H+ + Menaquinone 7 + NADH → Menaquinol 7 + NAD+ | cytosol | - | contig00002_143 or contig00002_150 | -
CYTB_B3: Menauinol oxidase  72 protons | 4 H+ [cytosol] + Menaquinol 7 [cytosol] + 0.5 O2 [cytosol] → H2O [cytosol] + 4 H+ [extracellular space] + Menaquinone 7 [cytosol] | several | - | contig00004_115 and contig00004_116 and contig00004_117 and contig00004_118 | -